De Novo Triacylglycerol Biosynthesis TG(14:0/16:1(9Z)/20:5(5Z,8Z,11Z,14Z,17Z)) (SMP0064025, PW065035)

Organism: Mus musculus
Category: Metabolic

Description:
A triglyceride (TG, triacylglycerol, TAG, or triacylglyceride) is an ester derived from glycerol and three fatty acids. Triglycerides are the main constituents of body fat in humans and other animals, as well as vegetable fat. They are also present in the blood to enable the bidirectional transference of adipose fat and blood glucose from the liver, and are a major component of human skin oils (Wikipedia). De novo biosynthesis of triglycerides is also known as the phosphatidic acid pathway, and it is mainly associated with the liver and adipose tissue. All membrane-localized enzymes are coloured dark green in the image. First, dihydroxyacetone phosphate (or glycerone phosphate) from glycolysis is used by the cytosolic enzyme glycerol-3-phosphate dehydrogenase [NAD(+)] to synthesize sn-glycerol 3-phosphate. Second, the mitochondrial outer membrane enzyme glycerol-3-phosphate acyltransferase esterifies an acyl-group to the sn-1 position of sn-glycerol 3-phosphate to form 1-acyl-sn-glycerol 3-phosphate (lysophosphatidic acid or LPA). The next three steps are localized to the endoplasmic reticulum membrane. The enzyme 1-acyl-sn-glycerol-3-phosphate acyltransferase converts LPA into phosphatidic acid (1,2-diacyl-sn-glycerol 3-phosphate) by esterifying an acyl-group to the sn-2 position of the glycerol backbone. Next, magnesium-dependent phosphatidate phosphatase catalyzes the conversion of phosphatidic acid into diacylglycerol. Last, the enzyme diacylglycerol O-acyltransferase synthesizes triacylglycerol from diacylglycerol and a fatty acyl-CoA.

Proteins:
Diacylglycerol O-acyltransferase 1 (Dgat1, Q9Z2A7); Glycerol-3-phosphate acyltransferase 1, mitochondrial (Gpam, Q61586); Phosphatidate phosphatase LPIN1 (Lpin1, Q91ZP3); 1-acyl-sn-glycerol-3-phosphate acyltransferase beta (Agpat2, Q8K3K7); Glycerol-3-phosphate dehydrogenase [NAD(+)], cytoplasmic (Gpd1, P13707)

Metabolites:
Coenzyme A; DG(14:0/16:1(9Z)/0:0); Dihydroxyacetone phosphate; Eicosapentaenoyl-CoA; Glycerol 3-phosphate; Hydrogen Ion; LPA(14:0/0:0); NAD; NADH; PA(14:0/16:1(9Z)); Palmitoleyl-CoA; Phosphate; TG(14:0/16:1(9Z)/20:5(5Z,8Z,11Z,14Z,17Z)); Tetradecanoyl-CoA; Water

Steps:
1. NADH + Dihydroxyacetone phosphate + Hydrogen Ion => NAD + Glycerol 3-phosphate; enzyme: Glycerol-3-phosphate dehydrogenase [NAD(+)], cytoplasmic (Gpd1)
2. Tetradecanoyl-CoA + Glycerol 3-phosphate => Coenzyme A + LPA(14:0/0:0); enzyme: Glycerol-3-phosphate acyltransferase 1, mitochondrial (Gpam)
3. Transport: LPA(14:0/0:0) [Mitochondrial Outer Membrane] => LPA(14:0/0:0) [Endoplasmic Reticulum Membrane]
4. LPA(14:0/0:0) + Palmitoleyl-CoA => Coenzyme A + PA(14:0/16:1(9Z)); enzyme: 1-acyl-sn-glycerol-3-phosphate acyltransferase beta (Agpat2)
5. Water + PA(14:0/16:1(9Z)) => DG(14:0/16:1(9Z)/0:0) + Phosphate; enzyme: Phosphatidate phosphatase LPIN1 (Lpin1)
6. Eicosapentaenoyl-CoA + DG(14:0/16:1(9Z)/0:0) => TG(14:0/16:1(9Z)/20:5(5Z,8Z,11Z,14Z,17Z)) + Coenzyme A; enzyme: Diacylglycerol O-acyltransferase 1 (Dgat1)

Linked pathways:
Glycolysis via Dihydroxyacetone phosphate